Glyoxylate and dicarboxylate metabolism in Lachnospira pectinoschiza (metagenomic species pangenome msp_0087)
Subsystem of Gut microbiome atlas model msp_0087, a genome-scale metabolic model of Lachnospira pectinoschiza (metagenomic species pangenome msp_0087). It holds 10 reactions.
The model file names no subsystems; reactions are grouped by the subsystem or pathway that their identifiers have in BiGG, VMH, KEGG or MetaCyc, so a group may be only a fragment of its pathway.

1. (R,R)-Tartrate hydro-lyase (rxn00245), EC 4.2.1.32, 4.2.1.81
   Tartrate → H2O + Oxaloacetate  (cytosol)

2. 4-Hydroxy-2-oxoglutarate glyoxylate-lyase (rxn00328), EC 4.1.3.16, 4.1.1.3, 4.1.2.14
   4-Hydroxy-2-oxoglutarate → Pyruvate + Glyoxalate  (cytosol)

3. Glycolate:NAD+ oxidoreductase (rxn00512), EC 1.1.1.26, 1.1.1.29
   NADH + Glyoxalate + H+ → NAD + Glycolate  (cytosol)

4. Formate:NAD+ oxidoreductase (rxn00371), EC 1.2.1.2
   NAD + Formate → NADH + CO2  (cytosol)

5. glycine synthase (rxn00908), EC 2.1.2.10
   NAD + Glycine + Tetrahydrofolate ⇌ NADH + CO2 + NH3 + 5-10-Methylenetetrahydrofolate  (cytosol)

6. 2-Phosphoglycolate phosphohydrolase (rxn00980), EC 3.1.3.18
   H2O + 2-Phosphoglycolate → Phosphate + H+ + Glycolate  (cytosol)

7. Glycol:NAD+ oxidoreductase (rxn01305), EC 1.1.1.77
   NAD + 1,2-Ethanediol ⇌ NADH + H+ + Glycolaldehyde  (cytosol)

8. (R)-3-Hydroxybutanoyl-CoA:NADP+ oxidoreductase (rxn01453), EC 1.1.1.36
   NADPH + H+ + Acetoacetyl-CoA → NADP + (R)-3-Hydroxybutanoyl-CoA  (cytosol)

9. (3R)-3-Hydroxybutanoyl-CoA hydro-lyase (rxn02168), EC 4.2.1.55
   (R)-3-Hydroxybutanoyl-CoA ⇌ H2O + Crotonyl-CoA  (cytosol)

10. L-Glutamate:ferredoxin oxidoreductase (transaminating) (rxn12822), EC 1.4.7.1
   2-Oxoglutarate + L-Glutamine + 2 H+ + 2 Reducedferredoxin → 2 L-Glutamate + 2 Oxidizedferredoxin  (cytosol)